Organism: Bos taurus
Category: Metabolite Pathway / Metabolic
Propagated by homology from SMP0023294

Description:
A triglyceride (TG, triacylglycerol, TAG, or triacylglyceride) is an ester derived from glycerol and three fatty acids. Triglycerides are the main constituents of body fat in humans and other animals, as well as vegetable fat. They are also present in the blood to enable the bidirectional transference of adipose fat and blood glucose from the liver, and are a major component of human skin oils. (Wikipedia) De novo biosynthesis of triglycerides is also known as the phosphatidic acid pathway, and it is mainly associated with the liver and adipose tissue. All membrane-localized enzymes are coloured dark green in the image. First, dihydroxyacetone phosphate (or glycerone phosphate) from glycolysis is used by the cytosolic enzyme glycerol-3-phosphate dehydrogenase [NAD(+)] to synthesize sn-glycerol 3-phosphate. Second, the mitochondrial outer membrane enzyme glycerol-3-phosphate acyltransferase esterifies an acyl-group to the sn-1 position of sn-glycerol 3-phosphate to form 1-acyl-sn-glycerol 3-phosphate (lysophosphatidic acid or LPA). The next three steps are localized to the endoplasmic reticulum membrane. The enzyme 1-acyl-sn-glycerol-3-phosphate acyltransferase converts LPA into phosphatidic acid (1,2-diacyl-sn-glycerol 3-phosphate) by esterifying an acyl-group to the sn-2 position of the glycerol backbone. Next, magnesium-dependent phosphatidate phosphatase catalyzes the conversion of phosphatidic acid into diacylglycerol. Last, the enzyme diacylglycerol O-acyltransferase synthesizes triacylglycerol from diacylglycerol and a fatty acyl-CoA.

Reactions among these elements:
1. Dihydroxyacetone phosphate + NADH => Glycerol 3-phosphate + NAD; catalysed by Glycerol-3-phosphate dehydrogenase [NAD(+)], cytoplasmic (GPD1)
2. Meadoyl-CoA + Glycerol 3-phosphate => Coenzyme A + LysoPA(20:3(5Z,8Z,11Z)/0:0); catalysed by Glycerol-3-phosphate acyltransferase (GNPAT)
3. LysoPA(20:3(5Z,8Z,11Z)/0:0) + Osbondoyl-CoA => Coenzyme A + PA(20:3(5Z,8Z,11Z)/22:5(4Z,7Z,10Z,13Z,16Z)); catalysed by 1-Acyl-sn-glycerol-3-phosphate acyltransferase (AGPAT1)
4. PA(20:3(5Z,8Z,11Z)/22:5(4Z,7Z,10Z,13Z,16Z)) + Water => DG(20:3(5Z,8Z,11Z)/22:5(4Z,7Z,10Z,13Z,16Z)/0:0) + Phosphate; catalysed by Phosphatidate phosphatase
5. DG(20:3(5Z,8Z,11Z)/22:5(4Z,7Z,10Z,13Z,16Z)/0:0) + Meadoyl-CoA => TG(20:3(5Z,8Z,11Z)/22:5(4Z,7Z,10Z,13Z,16Z)/20:3(5Z,8Z,11Z)) + Coenzyme A; catalysed by Diacylglycerol O-acyltransferase

Proteins:
Glycerol-3-phosphate dehydrogenase [NAD(+)], cytoplasmic (GPD1, Q5EA88)

Metabolites:
Coenzyme A; DG(20:3(5Z,8Z,11Z)/22:5(4Z,7Z,10Z,13Z,16Z)/0:0); Dihydroxyacetone phosphate; Glycerol 3-phosphate; Hydrogen Ion; LysoPA(20:3(5Z,8Z,11Z)/0:0); Meadoyl-CoA; NAD; NADH; Osbondoyl-CoA; PA(20:3(5Z,8Z,11Z)/22:5(4Z,7Z,10Z,13Z,16Z)); Phosphate; TG(20:3(5Z,8Z,11Z)/22:5(4Z,7Z,10Z,13Z,16Z)/20:3(5Z,8Z,11Z)); Water

References:
PMID 16305752, PMID 16276094, PMID 11860120, PMID 19393038, PMID 11827942, PMID 12077321

Pathway: De Novo Triacylglycerol Biosynthesis TG(20:3(5Z,8Z,11Z)/22:5(4Z,7Z,10Z,13Z,16Z)/20:3(5Z,8Z,11Z)) (SMP0155851)